Cardiolipin Biosynthesis CL(10:0/a-13:0/18:0/19:0) (SMP0179255, PW180947)

Organism: Homo sapiens
Category: Metabolic

Description
Cardiolipin (CL) is an important component of the inner mitochondrial membrane where it constitutes about 20% of the total lipid composition. It is essential for the optimal function of numerous enzymes that are involved in mitochondrial energy metabolism (Wikipedia). Cardiolipin biosynthesis occurs mainly in the mitochondria, but there also exists an alternative synthesis route for CDP-diacylglycerol that takes place in the endoplasmic reticulum. This second route may supplement this pathway. All membrane-localized enzymes are coloured dark green in the image. First, dihydroxyacetone phosphate (or glycerone phosphate) from glycolysis is used by the cytosolic enzyme glycerol-3-phosphate dehydrogenase [NAD(+)] to synthesize sn-glycerol 3-phosphate. Second, the mitochondrial outer membrane enzyme glycerol-3-phosphate acyltransferase esterifies an acyl-group to the sn-1 position of sn-glycerol 3-phosphate to form 1-acyl-sn-glycerol 3-phosphate (lysophosphatidic acid or LPA). Third, the enzyme 1-acyl-sn-glycerol-3-phosphate acyltransferase converts LPA into phosphatidic acid (PA or 1,2-diacyl-sn-glycerol 3-phosphate) by esterifying an acyl-group to the sn-2 position of the glycerol backbone. PA is then transferred to the inner mitochondrial membrane to continue cardiolipin synthesis. Fourth, magnesium-dependent phosphatidate cytidylyltransferase catalyzes the conversion of PA into CDP-diacylglycerol. Fifth, CDP-diacylglycerol--glycerol-3-phosphate 3-phosphatidyltransferase synthesizes phosphatidylglycerophosphate (PGP). Sixth, phosphatidylglycerophosphatase and protein-tyrosine phosphatase dephosphorylates PGP to form phosphatidylglycerol (PG). Last, cardiolipin synthase catalyzes the synthesis of cardiolipin by transferring a phosphatidyl group from a second CDP-diacylglycerol to PG. It requires a divalent metal cation cofactor.

References
PMID 16678169, PMID 21173190, PMID 22409430, PMID 16460752, PMID 24549054, PMID 7772607, PMID 14702039, PMID 17974005